One subsystem of E. coli iJR904 (bioasp/meneco-pp), a genome-scale metabolic model of an organism or community that the file does not name: 12 reactions.
The model file names no subsystems; reactions are grouped by the subsystem or pathway that their identifiers have in BiGG, VMH, KEGG or MetaCyc, so a group may be only a fragment of its pathway.

- Dopamine + H2O + O2 → Hydrogen peroxide + 3,4-Dihydroxyphenylacetaldehyde + Ammonium in the periplasm. 4-(2-Aminoethyl)-1,2-benzenediol:oxygen oxidoreductase(deaminating)(flavin-containing) (EC 1.4.3.21, 1.4.3.4, 1.4.9.2), no gene assigned.
- Allantoin + H2O → H+ + Allantoate in the cytosol. Allantoinase (EC 3.5.2.5), no gene assigned.
- ATP C10H12N5O13P3 + CO2 + Ammonium ⇌ ADP C10H12N5O10P2 + 2 H+ + Carbamoyl phosphate in the cytosol. Carbamate kinase (EC 2.7.2.2), no gene assigned.
- Cyanate + 3 H+ + Bicarbonate → 2 CO2 + Ammonium in the cytosol. Cyanate aminohydrolase (EC 4.2.1.104), no gene assigned.
- H+ + NADH + 2 Nitric oxide → H2O + NAD+ + Nitrous oxide in the cytosol. NADH:flavorubredoxin oxidoreductase (EC 1.7.1.14), no gene assigned.
- Ubiquinol-8 [cytosol] + Nitrate [periplasm] → Nitrite [periplasm] + H2O [periplasm] + Ubiquinone-8 [cytosol]. Nitrate reductase (Ubiquinol-8), no gene assigned.
- 3 Ubiquinol-8 [cytosol] + 2 H+ [periplasm] + Nitrite [periplasm] → Ammonium [periplasm] + 2 H2O [periplasm] + 3 Ubiquinone-8 [cytosol]. Nitrite Reductase (Ubiquinole-8, periplasm), no gene assigned.
- 3 Menaquinol 8 [cytosol] + 2 H+ [periplasm] + Nitrite [periplasm] → 3 Menaquinone 8 [cytosol] + Ammonium [periplasm] + 2 H2O [periplasm]. Nitrite Reductase (Menaquinole-8, periplasm), no gene assigned.
- NADH + 2 Nitric oxide + 2 O2 → H+ + 2 Nitrate + NAD+ in the cytosol. Nitric oxide dioxygenase (EC 1.14.12.17), no gene assigned.
- H2O + O2 + Phenethylamine → Phenylacetaldehyde + Hydrogen peroxide + Ammonium in the periplasm. Phenethylamine oxidase (EC 1.4.3.21, 1.4.3.22, 1.4.3.4), no gene assigned.
- H2O + O2 + Tyramine → 4-Hydroxyphenylacetaldehyde + Hydrogen peroxide + Ammonium in the periplasm. Tyramine:oxygen oxidoreductase(deaminating)(flavin-containing) (periplasm) (EC 1.4.3.21, 1.4.3.22, 1.4.3.4), no gene assigned.
- 2 H+ + H2O + (-)-Ureidoglycolate → CO2 + 2 Ammonium + Glyoxylate in the cytosol. Ureidoglycolate hydrolase (EC 3.5.1.116, 3.5.3.19), no gene assigned.

Subsystem: Nitrogen metabolism